Galactose metabolism in Staphylococcus aureus subsp aureus CIGC345D
Subsystem of AGORA2 Staphylococcus aureus subsp aureus CIGC345D, a genome-scale metabolic model of Staphylococcus aureus subsp aureus CIGC345D, version 2.01. It holds 9 reactions and 6 genes.

- H2O + Lactose 6-phosphate <-> 6-Phospho-D-galactose + D-glucose in the cytosol. 6-phospho-beta-galactosidase (EC 3.2.1.85), no gene assigned.
- H2O + Lactose 6-phosphate <-> 6-Phospho-D-galactose + beta D-glucose in the cytosol. 6-phospho-beta-galactosidase (EC 3.2.1.85), encoded by DH57_RS04455.
- 6-Phospho-D-galactose <-> D-Tagatose 6-phosphate in the cytosol. galactose-6-phosphate isomerase (EC 5.3.1.26), no gene assigned.
- Galactitol 1-phosphate + NAD+ <-> H+ + NADH + D-Tagatose 6-phosphate in the cytosol. Galactitol-1-phosphate dehydrogenase (EC 1.1.1.251), encoded by DH57_RS08215.
- ATP + D-Galactose -> ADP + D-galactopyranose 1-phosphate + H+ in the cytosol. Galactokinase (EC 2.7.1.6), no gene assigned.
- D-galactopyranose 1-phosphate + UDPglucose <-> D-Glucose 1-phosphate + UDP-D-galactose(2-) in the cytosol. UDPglucose-Hexose-1-Phosphate Uridylyltransferase (EC 2.7.7.12), no gene assigned.
- D-Glucose 1-phosphate + H+ + UTP <-> Diphosphate + UDPglucose in the cytosol. UTP-Glucose-1-Phosphate Uridylyltransferase (EC 2.7.7.9), encoded by DH57_RS10380.
- UDPglucose <-> UDP-D-galactose(2-) in the cytosol. UDPglucose 4-Epimerase (EC 5.1.3.2), encoded by DH57_RS08770 or DH57_RS08595.
- D-Tagatose 1,6-biphosphate <-> Dihydroxyacetone phosphate + Glyceraldehyde 3-phosphate in the cytosol. Tagatose-bisphosphate aldolase (EC 4.1.2.40), encoded by DH57_RS04470.